1496.5996.PATRIC.KEGGprot.bhi (csbl/cdifficile_diet_interactions): Phenylpropanoid biosynthesis
Organism: an organism or community that the file does not name
4 reactions and 4 genes.
The model file names no subsystems; reactions are grouped by the subsystem or pathway that their identifiers have in BiGG, VMH, KEGG or MetaCyc, so a group may be only a fragment of its pathway.
Identifiers like bce:BC4378 are KEGG genes, often of other species, which seem to stand in for this genome's matching genes.

reaction | equation | compartment | EC | gene rule | PMID
S-Adenosyl-L-Methionine:Caffeoyl-Coa 3-O-Methyltransferase | 5-Hydroxyferuloyl-CoA + S-Adenosyl-L-methionine <-> Sinapoyl-CoA + S-Adenosyl-homocysteine + H+ | cytosol | 2.1.1.104 | bce:BC4378 | -
phenylacrylic acid decarboxylase | 4-Coumarate + H+ -> 4-Vinylphenol + CO2 | cytosol | 4.1.1.- | din:Selin_2041 | -
rxn02415 | Caffeate + H+ -> 3,4-Dihydroxystyrene + CO2 | cytosol | 4.1.1.- | din:Selin_2041 | -
Beta-D-Glucosyl-2-Coumarinate Glucohydrolase | beta-D-Glucosyl-2-coumarinate + H2O <-> 2-Coumarinate + beta-D-Glucose | cytosol | 3.2.1.21 | now:GBF35_11770 or noa:BKM31_32915 | -